Pathway: Phenylalanine, tyrosine and tryptophan biosynthesis - Leptolyngbya sp. BL0902
KEGG pathway lepb00400
Organism: Leptolyngbya sp. BL0902 (Prokaryotes > Bacteria > Cyanobacteriota > Leptolyngbya)
The steps and any description are KEGG's general ones. This genome's genes are matched to them by orthology.
Only part of this genome's gene assignments is listed here.
Class: Metabolism > Amino acid metabolism

[Reactions]
N-(5-Phospho-D-ribosyl)anthranilate <=> 1-(2-Carboxyphenylamino)-1-deoxy-D-ribulose 5-phosphate (R03509, EC 5.3.1.24). Catalysed by phosphoribosylanthranilate isomerase: GFS31_09470.
Chorismate <=> Prephenate (R01715, EC 5.4.99.5). Catalysed by chorismate mutase: GFS31_16050.
Phenylpyruvate <=> L-Phenylalanine. L-Phenylalanine + 2-Oxoglutarate <=> Phenylpyruvate + L-Glutamate (R00694, EC 2.6.1.1). Catalysed by aspartate aminotransferase: GFS31_32380.
3-(4-Hydroxyphenyl)pyruvate <=> L-Tyrosine. L-Tyrosine + 2-Oxoglutarate <=> 3-(4-Hydroxyphenyl)pyruvate + L-Glutamate (R00734, EC 2.6.1.1). Catalysed by aspartate aminotransferase: GFS31_32380.

[Modules complete in this genome]
Tryptophan biosynthesis, chorismate => tryptophan (M00023)
